Fatty Acid Degradation in Komagataella pastoris
Subsystem of Pichia pastoris genome-scale metabolic model (pkocabas80/iPichia2), a genome-scale metabolic model of Komagataella pastoris. It holds 68 reactions and 9 genes.

1. Octadecenoyl-CoA desaturase (n-C18:1CoA -> n-C18:2CoA), EC 1.14.19.1
   h+ + oxygen + NADPH + octadecenoyl-coa → 2 H2O + NADP+ + octadecynoyl-coa  (cytosol)

2. Octadecadienoyl-CoA desaturase (n-C18:2CoA -> n-C18:3CoA)
   h+ + oxygen + NADPH + octadecynoyl-coa → 2 H2O + NADP+ + (9z,12z,15z)-octadecatrienoyl-coa  (cytosol)

3. Fatty acid oxidation
   8 oxygen + 8 H2O + 8 CoA + 8 nad+ + octadecynoyl-coa + 2 NADPH → 8 Hydrogen peroxide + 9 acetyl-coa + 6 h+ + 8 NADH + 2 NADP+  (peroxisome)
   Genes: PAS_chr1-4_0538 or PAS_chr1-4_0663 or PAS_chr3_0975 or PAS_chr2-2_0267 or PAS_chr2-1_0776

4. carnitine O-acetyltransferase, reverse direction, peroxisomal, EC 2.3.1.7
   acetyl-coa + carnitine ⇌ CoA + o-acetylcarnitine  (peroxisome)
   Genes: PAS_chr3_0069

5. Fatty acid oxidation
   7 oxygen + 8 H2O + 8 CoA + 8 nad+ + octadecynoyl-coa + NADPH → 7 Hydrogen peroxide + 9 acetyl-coa + 7 h+ + 8 NADH + NADP+  (peroxisome)
   Genes: PAS_chr1-4_0538 or PAS_chr1-4_0663 or PAS_chr3_0975 or PAS_chr2-2_0267 or PAS_chr2-1_0776

6. Fatty acid oxidation
   6 oxygen + 8 H2O + 8 CoA + 8 nad+ + octadecynoyl-coa → 6 Hydrogen peroxide + 9 acetyl-coa + 8 h+ + 8 NADH  (peroxisome)
   Genes: PAS_chr1-4_0538 or PAS_chr1-4_0663 or PAS_chr3_0975 or PAS_chr2-2_0267 or PAS_chr2-1_0776

7. fatty acid oxidation
   6 oxygen + 6 H2O + 6 CoA + 6 nad+ + NADPH + tetradecenoyl-coa → 6 Hydrogen peroxide + 7 acetyl-coa + 5 h+ + 6 NADH + NADP+  (peroxisome)
   Genes: PAS_chr1-4_0538 or PAS_chr1-4_0663 or PAS_chr3_0975 or PAS_chr2-2_0267 or PAS_chr2-1_0776

8. Fatty acid oxidation
   5 oxygen + 6 H2O + 6 CoA + 6 nad+ + tetradecenoyl-coa → 5 Hydrogen peroxide + 7 acetyl-coa + 6 h+ + 6 NADH  (peroxisome)
   Genes: PAS_chr1-4_0538 or PAS_chr1-4_0663 or PAS_chr3_0975 or PAS_chr2-2_0267 or PAS_chr2-1_0776

9. Fatty acid oxidation
   7 oxygen + 7 H2O + 7 CoA + 7 nad+ + NADPH + hexadecenoyl-coa → 7 Hydrogen peroxide + 8 acetyl-coa + 6 h+ + 7 NADH + NADP+  (peroxisome)
   Genes: PAS_chr1-4_0538 or PAS_chr1-4_0663 or PAS_chr3_0975 or PAS_chr2-2_0267 or PAS_chr2-1_0776

10. Fatty acid oxidation
   6 oxygen + 7 H2O + 7 CoA + 7 nad+ + hexadecenoyl-coa → 6 Hydrogen peroxide + 8 acetyl-coa + 7 h+ + 7 NADH  (peroxisome)
   Genes: PAS_chr1-4_0538 or PAS_chr1-4_0663 or PAS_chr3_0975 or PAS_chr2-2_0267 or PAS_chr2-1_0776

11. Fatty acid oxidation
   8 oxygen + 8 H2O + 8 CoA + 8 nad+ + NADPH + octadecenoyl-coa → 8 Hydrogen peroxide + 9 acetyl-coa + 7 h+ + 8 NADH + NADP+  (peroxisome)
   Genes: PAS_chr1-4_0538 or PAS_chr1-4_0663 or PAS_chr3_0975 or PAS_chr2-2_0267 or PAS_chr2-1_0776

12. Fatty acid oxidation
   7 oxygen + 8 H2O + 8 CoA + 8 nad+ + octadecenoyl-coa → 7 Hydrogen peroxide + 9 acetyl-coa + 8 h+ + 8 NADH  (peroxisome)
   Genes: PAS_chr1-4_0538 or PAS_chr1-4_0663 or PAS_chr3_0975 or PAS_chr2-2_0267 or PAS_chr2-1_0776

13. Palmitaldehyde:NAD+ oxidoreductase, EC 1.2.1.48
   H2O + nad+ + hexadecanal → 2 h+ + NADH + hexadecanoate  (cytosol)

14. linolenoyl-CoA beta-oxidation
   2 oxygen + 5 H2O + 5 CoA + 5 nad+ + (9z,12z,15z)-octadecatrienoyl-coa → 2 Hydrogen peroxide + 5 acetyl-coa + 5 h+ + 5 NADH + octanoyl-coa  (peroxisome)

15. peroxisomal acyl-CoA thioesterase
   H2O + octanoyl-coa → CoA + h+ + octanoate  (peroxisome)
   Genes: PAS_chr2-1_0545

16. Octanoyl-CoA:oxygen 2-oxidoreductase, EC 1.3.3.6
   oxygen + octanoyl-coa → Hydrogen peroxide + trans-oct-2-enoyl-coa  (peroxisome)
   Genes: PAS_chr1-4_0538

17. 3-hydroxyacyl-CoA dehydratase (3-hydroxyoctanoyl-CoA), EC 4.2.1.17
   H2O + trans-oct-2-enoyl-coa → (s)-hydroxyoctanoyl-coa  (peroxisome)
   Genes: PAS_chr2-1_0776 or PAS_chr4_0338

18. 3-hydroxyacyl-CoA dehydrogenase (3-oxooctanoyl-CoA), EC 1.1.1.35
   nad+ + (s)-hydroxyoctanoyl-coa → h+ + NADH + 3-oxooctanoyl-coa  (peroxisome)

19. acetyl-CoA C-acyltransferase (hexanoyl-CoA) (r), EC 2.3.1.16
   CoA + 3-oxooctanoyl-coa → acetyl-coa + hexanoyl-coa  (peroxisome)
   Genes: PAS_chr2-1_0776 or PAS_chr1-3_0016

20. Hexanoyl-CoA:(acceptor) 2,3-oxidoreductase, EC 1.3.3.6
   oxygen + hexanoyl-coa → Hydrogen peroxide + trans-hex-2-enoyl-coa  (peroxisome)
   Genes: PAS_chr1-4_0538

21. 3-hydroxyacyl-CoA dehydratase (3-hydroxyhexanoyl-CoA), EC 4.2.1.17
   H2O + trans-hex-2-enoyl-coa → (s)-hydroxyhexanoyl-coa  (peroxisome)
   Genes: PAS_chr2-1_0776 or PAS_chr4_0338

22. 3-hydroxyacyl-CoA dehydrogenase (3-oxohexanoyl-CoA), EC 1.1.1.35
   nad+ + (s)-hydroxyhexanoyl-coa → h+ + NADH + 3-oxohexanoyl-coa  (peroxisome)

23. acetyl-CoA C-acyltransferase (butanoyl-CoA) (r), EC 2.3.1.16
   CoA + 3-oxohexanoyl-coa → acetyl-coa + butanoyl-coa  (peroxisome)
   Genes: PAS_chr2-2_0267

24. Butanoyl-CoA:oxygen 2-oxidoreductase, EC 1.3.3.6
   oxygen + butanoyl-coa → Hydrogen peroxide + crotonoyl-coa  (peroxisome)
   Genes: PAS_chr1-4_0538

25. 3-hydroxyacyl-CoA dehydratase (3-hydroxybutanoyl-CoA) (perioxisome), EC 4.2.1.17
   H2O + crotonoyl-coa → (s)-3-hydroxybutanoyl-coa  (peroxisome)
   Genes: PAS_chr2-1_0776 or PAS_chr4_0338

26. 3-hydroxyacyl-CoA dehydrogenase (acetoacetyl-CoA) (peroxisome), EC 1.1.1.35
   nad+ + (s)-3-hydroxybutanoyl-coa → acetoacetyl-coa + h+ + NADH  (peroxisome)

27. 3-hydroxyacyl-CoA dehydratase (3-hydroxyisobutyryl-CoA) (mitochondria), EC 4.2.1.17
   H2O + trans-tetracosa-2-enoyl-coa → 3-hydroxytetracosanoyl-coa  (peroxisome)

28. (S)-3-Hydroxydocosanoyl-CoA:NAD+ oxidoreductase, EC 1.1.1.35
   nad+ + 3-hydroxytetracosanoyl-coa → h+ + NADH + 3-oxotetracosanoyl-coa  (peroxisome)

29. Docosanoyl-CoA:acetyl-CoA C-acyltransferase, EC 2.3.1.16
   CoA + 3-oxotetracosanoyl-coa → acetyl-coa + docosanoyl-coa  (peroxisome)
   Genes: PAS_chr2-2_0267

30. Docosanoyl-CoA[x]:oxygen 2-oxidoreductase, EC 1.3.3.6
   oxygen + docosanoyl-coa → Hydrogen peroxide + trans-docosa-2-enoyl-coa  (peroxisome)
   Genes: PAS_chr1-4_0538

31. (S)-3-Hydroxydocosanoyl-CoA hydro-lyase, EC 4.2.1.17
   H2O + trans-docosa-2-enoyl-coa → 3-hydroxydocosanoyl-coa  (peroxisome)

32. (S)-3-Hydroxydocosanoyl-CoA:NAD+ oxidoreductase, EC 1.1.1.35
   nad+ + 3-hydroxydocosanoyl-coa → h+ + NADH + 3-oxodocosanoyl-coa  (peroxisome)

33. Docosanoyl-CoA:acetyl-CoA C-acyltransferase, EC 2.3.1.16
   CoA + 3-oxodocosanoyl-coa → acetyl-coa + eicosanoyl-coa  (peroxisome)
   Genes: PAS_chr2-2_0267

34. Eicosanoyl-CoA:oxygen 2-oxidoreductase, EC 1.3.3.6
   oxygen + eicosanoyl-coa → Hydrogen peroxide + trans-eicosa-2-enoyl-coa  (peroxisome)
   Genes: PAS_chr1-4_0538

35. (S)-3-Hydroxyeicosanoyl-CoA hydro-lyase, EC 4.2.1.17
   H2O + trans-eicosa-2-enoyl-coa → 3-hydroxyeicosanoyl-coa  (peroxisome)

36. (S)-3-Hydroxyeicosanoyl-CoA:NAD+ oxidoreductase, EC 1.1.1.35
   nad+ + 3-hydroxyeicosanoyl-coa → h+ + NADH + 3-oxoicosanoyl-coa  (peroxisome)

37. Eicosanoyl-CoA:acetyl-CoA C-acyltransferase, EC 2.3.1.16
   CoA + 3-oxoicosanoyl-coa → acetyl-coa + stearoyl-coa  (peroxisome)
   Genes: PAS_chr2-2_0267

38. peroxisomal acyl-CoA thioesterase, EC 3.1.2.2
   H2O + stearoyl-coa → CoA + h+ + octadecanoate  (peroxisome)
   Genes: PAS_chr2-1_0545

39. acyl-CoA oxidase (octadecanoyl-CoA), peroxisomal, EC 1.3.3.6
   oxygen + stearoyl-coa → Hydrogen peroxide + trans-octadec-2-enoyl-coa  (peroxisome)
   Genes: PAS_chr1-4_0538

40. 3-hydroxyacyl-CoA dehydratase (3-hydroxyoctadecanoyl-CoA), peroxisomal, EC 4.2.1.17
   (s)-3-hydroxyoctadecanoyl-coa ⇌ H2O + trans-octadec-2-enoyl-coa  (peroxisome)

41. Octadecanal:NAD+ oxidoreductase, EC 1.2.1.48
   H2O + nad+ + octadecanal ⇌ 2 h+ + NADH + octadecanoate  (cytosol)

42. acyl-CoA oxidase (hexacanoyl-CoA), peroxisomal, EC 1.3.3.6
   oxygen + hexacosanoyl-coa → Hydrogen peroxide + trans-hexacosa-2-enoyl-coa  (peroxisome)
   Genes: PAS_chr1-4_0538

43. 3-hydroxyacyl-CoA dehydratase (3-hydroxyhexacosyl-CoA), peroxisomal, EC 4.2.1.17
   (s)-3-hydroxyhexacosyl-coa ⇌ H2O + trans-hexacosa-2-enoyl-coa  (peroxisome)

44. acetyl-CoA C-acetyltransferase (octanoyl-CoA), peroxisomal, EC 2.3.1.16
   CoA + 3-oxodecanoyl-coa → acetyl-coa + octanoyl-coa  (peroxisome)
   Genes: PAS_chr2-2_0267

45. acetyl-CoA C-acyltransferase (decanoyl-CoA), peroxisomal, EC 2.3.1.16
   CoA + 3-oxododecanoyl-coa → acetyl-coa + decanoyl-coa  (peroxisome)
   Genes: PAS_chr2-2_0267

46. peroxisomal acyl-CoA thioesterase, EC 3.1.2.2
   H2O + decanoyl-coa → CoA + h+ + decanoate  (peroxisome)
   Genes: PAS_chr2-1_0545

47. acyl-CoA oxidase (decanoyl-CoA), peroxisomal, EC 1.3.3.6
   oxygen + decanoyl-coa → Hydrogen peroxide + trans-dec-2-enoyl-coa  (peroxisome)
   Genes: PAS_chr1-4_0538

48. 3-hydroxyacyl-CoA dehydratase (3-hydroxydecanoyl-CoA), peroxisomal, EC 4.2.1.17
   (s)-3-hydroxydecanoyl-coa ⇌ H2O + trans-dec-2-enoyl-coa  (peroxisome)

49. acetyl-CoA C-acetyltransferase (dodecanoyl), peroxisomal, EC 2.3.1.16
   CoA + 3-oxotetradecanoyl-coa → acetyl-coa + dodecanoyl-coa  (peroxisome)
   Genes: PAS_chr2-2_0267

50. peroxisomal acyl-CoA thioesterase, EC 3.1.2.2
   H2O + dodecanoyl-coa → CoA + h+ + dodecanoate  (peroxisome)
   Genes: PAS_chr2-1_0545

51. acyl-CoA oxidase (dodecanoyl-CoA), peroxisomal, EC 1.3.3.6
   oxygen + dodecanoyl-coa → Hydrogen peroxide + trans-dodec-2-enoyl-coa  (peroxisome)
   Genes: PAS_chr1-4_0538

52. 3-hydroxyacyl-CoA dehydratase (3-hydroxydodecanoyl-CoA), peroxisomal, EC 4.2.1.17
   (s)-3-hydroxydodecanoyl-coa ⇌ H2O + trans-dodec-2-enoyl-coa  (peroxisome)

53. acetyl-CoA acyltransferase (tetradecanoyl-CoA), peroxisomal, EC 2.3.1.16
   CoA + 3-oxohexadecanoyl-coa → acetyl-coa + tetradecanoyl-coa  (peroxisome)
   Genes: PAS_chr2-2_0267

54. peroxisomal acyl-CoA thioesterase, EC 3.1.2.2
   H2O + tetradecanoyl-coa → CoA + h+ + tetradecanoate  (peroxisome)
   Genes: PAS_chr2-1_0545

55. acyl-CoA oxidase (tetradecanoyl-CoA), peroxisomal, EC 1.3.3.6
   oxygen + tetradecanoyl-coa → Hydrogen peroxide + trans-tetradec-2-enoyl-coa  (peroxisome)
   Genes: PAS_chr1-4_0538

56. 3-hydroxyacyl-CoA dehydratase (3-hydroxytetradecanoyl-CoA), peroxisomal, EC 4.2.1.17
   (s)-3-hydroxytetradecanoyl-coa ⇌ H2O + trans-tetradec-2-enoyl-coa  (peroxisome)

57. acetyl-CoA acyltransferase (hexadecanoyl-CoA), peroxisomal, EC 2.3.1.16
   CoA + 3-oxooctadecanoyl-coa → acetyl-coa + palmitoyl-coa  (peroxisome)
   Genes: PAS_chr2-2_0267

58. peroxisomal acyl-CoA thioesterase, EC 3.1.2.2, 3.1.2.22
   H2O + palmitoyl-coa → CoA + h+ + hexadecanoate  (peroxisome)
   Genes: PAS_chr2-1_0545

59. acyl-CoA oxidase (hexadecanoyl-CoA), peroxisomal, EC 1.3.3.6
   oxygen + palmitoyl-coa → Hydrogen peroxide + trans-hexadec-2-enoyl-coa  (peroxisome)
   Genes: PAS_chr1-4_0538

60. 3-hydroxyacyl-CoA dehydratase (3-hydroxyhexadecanoyl-CoA), peroxisomal, EC 4.2.1.17
   (s)-3-hydroxyhexadecanoyl-coa ⇌ H2O + trans-hexadec-2-enoyl-coa  (peroxisome)

61. 3-hydroxyacyl-CoA dehydrogenase (3-oxohexacosyl-CoA), peroxisomal, EC 1.1.1.35
   nad+ + (s)-3-hydroxyhexacosyl-coa ⇌ h+ + NADH + 3-oxohexacosyl-coa  (peroxisome)

62. acetyl-CoA acyltransferase (tetracosanoyl-CoA), peroxisomal, EC 2.3.1.16
   CoA + 3-oxohexacosyl-coa → acetyl-coa + tetracosanoyl-coa  (peroxisome)
   Genes: PAS_chr2-2_0267

63. peroxisomal acyl-CoA thioesterase
   H2O + tetracosanoyl-coa → CoA + h+ + tetracosanoate  (peroxisome)
   Genes: PAS_chr2-1_0545

64. 3-hydroxyacyl-CoA dehydrogenase (3-oxodecanoyl-CoA), peroxisomal, EC 1.1.1.35
   h+ + NADH + 3-oxodecanoyl-coa ⇌ nad+ + (s)-3-hydroxydecanoyl-coa  (peroxisome)

65. 3-hydroxyacyl-CoA dehydrogenase (3-oxodecanoyl-CoA), peroxisomal, EC 1.1.1.35
   h+ + NADH + 3-oxododecanoyl-coa ⇌ nad+ + (s)-3-hydroxydodecanoyl-coa  (peroxisome)

66. 3-Hydroxyacyl-CoA dehydrogenase (3-oxotetradecanoyl-CoA), peroxisomal, EC 1.1.1.35
   h+ + NADH + 3-oxotetradecanoyl-coa ⇌ nad+ + (s)-3-hydroxytetradecanoyl-coa  (peroxisome)

67. 3-hydroxyacyl-CoA dehydrogenase (3-oxohexadecanoyl-CoA), peroxisomal, EC 1.1.1.35
   h+ + NADH + 3-oxohexadecanoyl-coa ⇌ nad+ + (s)-3-hydroxyhexadecanoyl-coa  (peroxisome)

68. 3-hydroxyacyl-CoA dehydrogenase (3-oxooctadecanoyl-CoA), peroxisomal, EC 1.1.1.35
   h+ + NADH + 3-oxooctadecanoyl-coa ⇌ nad+ + (s)-3-hydroxyoctadecanoyl-coa  (peroxisome)